306537.10 (emmamglass/ProbioticsAndWomensHealth): Chlorocyclohexane and chlorobenzene degradation
Organism: Corynebacterium jeikeium K411
6 reactions and 2 genes.
The model file names no subsystems; reactions are grouped by the subsystem or pathway that their identifiers have in BiGG, VMH, KEGG or MetaCyc, so a group may be only a fragment of its pathway.
Identifiers like llu:AKJ09_01258 are KEGG genes, often of other species, which seem to stand in for this genome's matching genes.

- trans-4-Carboxymethylenebut-2-en-4-olide + H2O ⇌ Maleylacetate + H+ in the cytosol. 4-carboxymethylenebut-2-en-4-olide lactonohydrolase (EC 3.1.1.45), encoded by llu:AKJ09_01258.
- 4-Carboxymethylenebut-2-en-4-olide + H2O ⇌ H+ + Maleylacetate in the cytosol. 4-Carboxymethylenebut-2-en-4-olide lactonohydrolase (EC 3.1.1.45), encoded by llu:AKJ09_01258.
- 2,5-Dichloro-carboxymethylenebut-2-en-4-olide + H2O → 2,5-Dichloro-4-oxohex-2-enedioate + H+ in the cytosol. 4-carboxymethylenebut-2-en-4-olide lactonohydrolase (EC 3.1.1.45), encoded by llu:AKJ09_01258.
- 2,3,5-Trichlorodienelactone + H2O → 2,3,5-Trichloromaleylacetate + H+ in the cytosol. 2,3,5-trichlorodienelactone lactonohydrolase (EC 3.1.1.45), encoded by llu:AKJ09_01258.
- Protoanemonin + H2O ⇌ cis-Acetylacrylate + H+ in the cytosol. Protoanemonin lactonohydrolase (EC 3.1.1.45), encoded by llu:AKJ09_01258.
- Chloroacetic acid + H2O ⇌ Cl- + Glycolate + H+ in the cytosol. Chloroacetic acid halidohydrolase (EC 3.8.1.2, 3.8.1.3), encoded by rpon:G3256_01005.

Genes: llu:AKJ09_01258, rpon:G3256_01005